One subsystem of Rhodopirellula_europaea_6C_1 (AuReMe/HoloInteract), a genome-scale metabolic model of Rhodopirellula europaea 6C: 21 reactions and 22 genes.
The model file names no subsystems; reactions are grouped by the subsystem or pathway that their identifiers have in BiGG, VMH, KEGG or MetaCyc, so a group may be only a fragment of its pathway.

- tRNAasp + L-aspartate + ATP → an L-aspartyl-[tRNAasp] + diphosphate + AMP in the cytosol. ASPARTATE--TRNA-LIGASE-RXN, encoded by BSI__Clin_U_DA1__k141_102776_98.
- a tRNAglu + L-glutamate + ATP → an L-glutamyl-[tRNAGlu] + diphosphate + AMP in the cytosol. Glutamate--tRNA ligase, encoded by (BSI__Clin_U_DA1__k141_163122_19) or (BSI__Clin_U_DA1__k141_95184_156).
- tRNAAsn + L-asparagine + ATP → an L-asparaginyl-[tRNAAsn] + diphosphate + AMP in the cytosol. ASPARAGINE--TRNA-LIGASE-RXN, encoded by BSI__Clin_U_DA1__k141_163122_20.
- L-lysine + a tRNALys + ATP → an L-lysyl-[tRNALys] + diphosphate + AMP in the cytosol. L-lysine-transfer RNA ligase, encoded by BSI__Clin_U_DA1__k141_129098_283.
- a tRNAser + L-serine + ATP → an L-seryl-[tRNAser] + diphosphate + AMP in the cytosol. L-serine:tRNASer ligase (AMP-forming), encoded by BSI__Clin_U_DA1__k141_40653_47.
- L-tryptophan + a tRNATrp + ATP → AMP + diphosphate + an L-tryptophanyl-[tRNATrp] in the cytosol. L-tryptophan-tRNATrp ligase (AMP-forming), encoded by BSI__Clin_U_DA1__k141_117963_119.
- a tRNAPro + L-proline + ATP → an L-prolyl-[tRNAPro] + diphosphate + AMP in the cytosol. L-proline:tRNAPro ligase (AMP-forming), encoded by BSI__Clin_U_DA1__k141_9548_7.
- a tRNAGly + glycine + ATP → a glycyl-[tRNAGly] + diphosphate + AMP in the cytosol. GLYCINE--TRNA-LIGASE-RXN, encoded by BSI__Clin_U_DA1__k141_71213_36.
- a tRNAPhe + L-phenylalanine + ATP → an L-phenylalanyl-[tRNAPhe] + diphosphate + AMP in the cytosol. L-phenylalanine:tRNAPhe ligase (AMP-forming), encoded by (BSI__Clin_U_DA1__k141_44837_140) or (BSI__Clin_U_DA1__k141_44837_139).
- a tRNAIle + L-isoleucine + ATP → an L-isoleucyl-[tRNAIle] + diphosphate + AMP in the cytosol. ISOLEUCINE--TRNA-LIGASE-RXN, encoded by BSI__Clin_U_DA1__k141_44837_203.
- a tRNAArg + L-arginine + ATP → an L-arginyl-[tRNAArg] + diphosphate + AMP in the cytosol. ARGININE--TRNA-LIGASE-RXN, encoded by BSI__Clin_U_DA1__k141_189456_164.
- a tRNAHis + L-histidine + ATP → an L-histidyl-[tRNAHis] + diphosphate + AMP in the cytosol. HISTIDINE--TRNA-LIGASE-RXN, encoded by BSI__Clin_U_DA1__k141_56524_13.
- a tRNALeu + L-leucine + ATP → an L-leucyl-[tRNALeu] + diphosphate + AMP in the cytosol. L-leucine:tRNALeu ligase (AMP-forming), encoded by BSI__Clin_U_DA1__k141_166343_49.
- a tRNAAla + L-alanine + ATP → an L-alanyl-[tRNAAla] + diphosphate + AMP in the cytosol. ALANINE--TRNA-LIGASE-RXN, encoded by BSI__Clin_U_DA1__k141_166343_194.
- elongator tRNAMet + L-methionine + ATP → an L-methionyl-[elongator tRNAMet] + diphosphate + AMP in the cytosol. L-methionine:tRNAMet ligase (AMP-forming), encoded by BSI__Clin_U_DA1__k141_189456_258.
- initiator tRNAMet + L-methionine + ATP → an L-methionyl-[initiator tRNAMet] + diphosphate + AMP in the cytosol. RXN-16165, encoded by BSI__Clin_U_DA1__k141_189456_258.
- a tRNAGln + L-glutamine + ATP → an L-glutaminyl-[tRNAGln] + diphosphate + AMP in the cytosol. GlnRS, encoded by BSI__Clin_U_DA1__k141_133205_178.
- a tRNAVal + L-valine + ATP → an L-valyl-[tRNAVal] + diphosphate + AMP in the cytosol. L-valine:tRNAVal ligase (AMP-forming), encoded by BSI__Clin_U_DA1__k141_133205_292.
- a tRNACys + L-cysteine + ATP → an L-cysteinyl-[tRNACys] + diphosphate + AMP in the cytosol. CYSTEINE--TRNA-LIGASE-RXN, encoded by BSI__Clin_U_DA1__k141_129098_168.
- a tRNATyr + L-tyrosine + ATP → an L-tyrosyl-[tRNATyr] + diphosphate + AMP in the cytosol. L-tyrosine:tRNATyr ligase (AMP-forming), encoded by BSI__Clin_U_DA1__k141_119570_4.
- a tRNAThr + L-threonine + ATP → an L-threonyl-[tRNAThr] + diphosphate + AMP in the cytosol. L-threonine:tRNAThr ligase (AMP-forming), encoded by BSI__Clin_U_DA1__k141_116922_127.

Genes: BSI__Clin_U_DA1__k141_102776_98, BSI__Clin_U_DA1__k141_163122_19, BSI__Clin_U_DA1__k141_95184_156, BSI__Clin_U_DA1__k141_163122_20, BSI__Clin_U_DA1__k141_129098_283, BSI__Clin_U_DA1__k141_40653_47, BSI__Clin_U_DA1__k141_117963_119, BSI__Clin_U_DA1__k141_9548_7, BSI__Clin_U_DA1__k141_71213_36, BSI__Clin_U_DA1__k141_44837_140, BSI__Clin_U_DA1__k141_44837_139, BSI__Clin_U_DA1__k141_44837_203, BSI__Clin_U_DA1__k141_189456_164, BSI__Clin_U_DA1__k141_56524_13, BSI__Clin_U_DA1__k141_166343_49, BSI__Clin_U_DA1__k141_166343_194, BSI__Clin_U_DA1__k141_189456_258, BSI__Clin_U_DA1__k141_133205_178, BSI__Clin_U_DA1__k141_133205_292, BSI__Clin_U_DA1__k141_129098_168, BSI__Clin_U_DA1__k141_119570_4, BSI__Clin_U_DA1__k141_116922_127

Subsystem: tRNA charging